# Sulfur metabolism - Acinetobacter baumannii BJAB0715
KEGG pathway abab00920
Organism: Acinetobacter baumannii BJAB0715 (Prokaryotes > Bacteria > other Gammaproteobacteria > Acinetobacter)
Derived from the reference map by orthology, which does not show that the pathway is active here.
Class: Metabolism > Energy metabolism

Sulfur is an essential element for life and the metabolism of organic sulfur compounds plays an important role in the global sulfur cycle. Sulfur occurs in various oxidation states ranging from +6 in sulfate to -2 in sulfide (H2S). Sulfate reduction can occur in both an energy consuming assimilatory pathway and an energy producing dissimilatory pathway. The assimilatory pathway, which is found in a wide range of organisms, produces reduced sulfur compounds for the biosynthesis of S-containing amino acids and does not lead to direct excretion of sulfide. In the dissimilatory pathway, which is restricted to obligatory anaerobic bacterial and archaeal lineages, sulfate (or sulfur) is the terminal electron acceptor of the respiratory chain producing large quantities of inorganic sulfide. Both pathways start from the activation of sulfate by reaction with ATP to form adenylyl sulfate (APS). In the assimilatory pathway APS is converted to 3'-phosphoadenylyl sulfate (PAPS) and then reduced to sulfite, and sulfite is further reduced to sulfide by the assimilatory sulfite reductase. In the dissimilatory pathway APS is directly reduced to sulfite, and sulfite is further reduced to sulfide by the dissimilatory sulfite reductase. The capacity for oxidation of sulfur is quite widespread among bacteria and archaea, comprising phototrophs and chemolithoautotrophs. The SOX (sulfur-oxidation) system is a well-known sulfur oxidation pathway and is found in both photosynthetic and non-photosynthetic sulfur-oxidizing bacteria. Green sulfur bacteria and purple sulfur bacteria carry out anoxygenic photosynthesis with reduced sulfur compounds such as sulfide and elemental sulfur, as well as thiosulfate (in some species with the SOX system), as the electron donor for photoautotrophic growth. In some chemolithoautotrophic sulfur oxidizers (such as Thiobacillus denitrificans), it has been suggested that dissimilatory sulfur reduction enzymes operate in the reverse direction, forming a sulfur oxidation pathway from sulfite to APS and then to sulfate.

Cysteine biosynthesis, serine => cysteine (module M00021, complete in this genome)
Step 1: L-Serine => O-Acetyl-L-serine. L-Serine + Acetyl-CoA <=> O-Acetyl-L-serine + CoA (R00586, EC 2.3.1.30). Catalysed by serine O-acetyltransferase: BJAB0715_01630, BJAB0715_01683.
Step 2: O-Acetyl-L-serine + Hydrogen sulfide => L-Cysteine. O-Acetyl-L-serine + Hydrogen sulfide <=> L-Cysteine + Acetate (R00897, EC 2.5.1.47). Catalysed by cysteine synthase: BJAB0715_00223.

Assimilatory sulfate reduction, sulfate => H2S (module M00176, partly present)
Step 1: Sulfate <=> Adenylyl sulfate. ATP + Sulfate <=> Diphosphate + Adenylyl sulfate (R00529, EC 2.7.7.4). Catalysed by sulfate adenylyltransferase subunit 1: BJAB0715_01115; sulfate adenylyltransferase subunit 2: BJAB0715_01114.
Step 2: Adenylyl sulfate => 3'-Phosphoadenylyl sulfate. Reaction R00509. No gene is listed for this step.
Step 3: 3'-Phosphoadenylyl sulfate => Sulfite. Thioredoxin + 3'-Phosphoadenylyl sulfate <=> Thioredoxin disulfide + Sulfite + Adenosine 3',5'-bisphosphate (R02021, EC 1.8.4.8). Catalysed by phosphoadenosine phosphosulfate reductase: BJAB0715_03176.
Step 4: Sulfite <=> Hydrogen sulfide. Hydrogen sulfide + 3 NADP+ + 3 H2O <=> Sulfite + 3 NADPH + 3 H+ (R00858, EC 1.8.1.2). Catalysed by sulfite reductase (NADPH) flavoprotein alpha-component: BJAB0715_03202; sulfite reductase (NADPH) hemoprotein beta-component: BJAB0715_03246.

Dimethylsulfoniopropionate (DMSP) degradation, demethylation pathway, DMSP => methanethiol (module M00990, partly present)
Step 1: S,S-Dimethyl-beta-propiothetin => 3-(Methylthio)propanoate. Reaction R10333. No gene is listed for this step.
Step 2: 3-(Methylthio)propanoate => 3-(Methylthio)propanoyl-CoA. ATP + 3-(Methylthio)propanoate + CoA <=> AMP + Diphosphate + 3-(Methylthio)propanoyl-CoA (R10820, EC 6.2.1.44). Catalysed by 3-(methylthio)propionyl---CoA ligase: BJAB0715_00633.
Step 3: 3-(Methylthio)propanoyl-CoA => 3-(Methylthio)acryloyl-CoA. 3-(Methylthio)propanoyl-CoA + Acceptor <=> 3-(Methylthio)acryloyl-CoA + Reduced acceptor (R11130, EC 1.3.99.41). Catalysed by 3-(methylsulfanyl)propanoyl-CoA dehydrogenase: BJAB0715_03285, BJAB0715_03286, BJAB0715_03465.
Step 4: 3-(Methylthio)acryloyl-CoA => Methanethiol + Acetaldehyde. Reaction R10936. No gene is listed for this step.

Further reactions
3'-Phosphoadenylyl sulfate => Adenylyl sulfate. 3'-Phosphoadenylyl sulfate + H2O <=> Adenylyl sulfate + Orthophosphate (R00508, EC 3.1.3.7). Catalysed by 3'(2'), 5'-bisphosphate nucleotidase: BJAB0715_01825.
O-Succinyl-L-homoserine + Hydrogen sulfide => Succinate + L-Homocysteine. O-Succinyl-L-homoserine + Hydrogen sulfide <=> L-Homocysteine + Succinate (R01288, EC 2.5.1.-). Catalysed by O-succinylhomoserine sulfhydrylase: BJAB0715_01900.
Hydrogen sulfide => Polysulfide. n Hydrogen sulfide + n Quinone <=> Polysulfide + n Hydroquinone (R10152, EC 1.8.5.4). Catalysed by sulfide:quinone oxidoreductase: BJAB0715_01928.
Thiosulfate => Sulfite. Thiosulfate + Cyanide ion <=> Sulfite + Thiocyanate (R01931, EC 2.8.1.1). Catalysed by thiosulfate/3-mercaptopyruvate sulfurtransferase: BJAB0715_03769.
L-Homoserine => O-Succinyl-L-homoserine. Succinyl-CoA + L-Homoserine <=> CoA + O-Succinyl-L-homoserine (R01777, EC 2.3.1.46). Catalysed by homoserine O-acetyltransferase/O-succinyltransferase: BJAB0715_00512.
Taurine => Sulfite. Taurine + 2-Oxoglutarate + Oxygen <=> Sulfite + Aminoacetaldehyde + Succinate + CO2 (R05320, EC 1.14.11.17). Catalysed by taurine dioxygenase: BJAB0715_01666.
Alkanesulfonate => Sulfite. Alkanesulfonate + Reduced FMN + Oxygen <=> Aldehyde + FMN + Sulfite + H2O (R07210, EC 1.14.14.5). Catalysed by FMN reductase: BJAB0715_03684; alkanesulfonate monooxygenase: BJAB0715_00066.
Dimethyl sulfone => Methanesulfonic acid. Dimethyl sulfone + 2 Reduced FMN + 2 Oxygen <=> Methanesulfonic acid + Formaldehyde + 2 FMN + 2 H2O (R10203, EC 1.14.14.35). Catalysed by dimethylsulfone monooxygenase: BJAB0715_03685.
Methanesulfonic acid => Sulfite. Methanesulfonic acid + Reduced FMN + Oxygen <=> FMN + Sulfite + H2O + Formaldehyde (R10206, EC 1.14.14.34, 1.14.14.5). Catalysed by FMN reductase: BJAB0715_03684; alkanesulfonate monooxygenase: BJAB0715_00066.

Other genes on the map
BJAB0715_02936: ABC-type sulfate transport system, periplasmic component [K02048]
BJAB0715_03561: ABC-type sulfate transport system, periplasmic component [K23163]
BJAB0715_02939: ABC-type sulfate transport system, permease component [K02046]
BJAB0715_02940: ABC-type sulfate transport system, permease component [K02047]
BJAB0715_02941: ABC-type sulfate/molybdate transport systems, ATPase component [K02045; EC 7.3.2.3]
BJAB0715_01663: ABC-type taurine transport system, periplasmic component [K15551]
BJAB0715_01665: ABC-type nitrate/sulfonate/bicarbonate transport system, permease component [K15552]
BJAB0715_01664: ABC-type taurine transport system, ATPase component [K10831; EC 7.6.2.7]
BJAB0715_00067: ABC-type nitrate/sulfonate/bicarbonate transport systems, periplasmic component [K15553]
BJAB0715_00068: ABC-type nitrate/sulfonate/bicarbonate transport systems, periplasmic component [K15553]
BJAB0715_01939: ABC-type nitrate/sulfonate/bicarbonate transport systems, periplasmic component [K15553]
BJAB0715_00065: ABC-type nitrate/sulfonate/bicarbonate transport system, permease component [K15554]
BJAB0715_01940: ABC-type nitrate/sulfonate/bicarbonate transport system, permease component [K15554]
BJAB0715_00064: ABC-type nitrate/sulfonate/bicarbonate transport system, ATPase component [K15555; EC 7.6.2.14]
BJAB0715_01941: ABC-type nitrate/sulfonate/bicarbonate transport system, ATPase component [K15555; EC 7.6.2.14]

Modules complete in this genome
Cysteine biosynthesis, serine => cysteine (M00021)
